Sphingolipid metabolism in Lactiplantibacillus plantarum subsp. plantarum NC8
Subsystem of Lactobacillus plantarum subsp. plantarum NC8 (Tjmoutinho/Lactobacillus), a genome-scale metabolic model of Lactiplantibacillus plantarum subsp. plantarum NC8. It holds 5 reactions and 4 genes.
The model file names no subsystems; reactions are grouped by the subsystem or pathway that their identifiers have in BiGG, VMH, KEGG or MetaCyc, so a group may be only a fragment of its pathway.

1. beta-D-Galactosyl-1,4-beta-D-glucosylceramide galactohydrolase (rxn11567_c), EC 3.2.1.23
   H2O + LacCer ⇌ Galactose + Glucocerebroside  (cytosol)
   Genes: 1036177_._3_._peg_._408

2. beta-D-Galactosyl-1,4-beta-D-glucosylceramide galactohydrolase (rxn02409_c), EC 3.2.1.23
   H2O + LacCer ⇌ beta D-Galactose + Glucocerebroside  (cytosol)
   Genes: 1036177_._3_._peg_._408

3. Sphingomyelin cholinephosphohydrolase (rxn01844_c), EC 3.1.4.12
   H2O + Sphingomyelin ⇌ H+ + Ceramide + Phosphocholine  (cytosol)
   Genes: 1036177_._3_._peg_._349

4. Acylneuraminyl hydrolase (rxn02821_c), EC 3.2.1.18
   Neu5Ac + Cerebroside ⇌ H2O + GM4  (cytosol)
   Genes: 1036177_._3_._peg_._542

5. CDPcholine:sphingosine cholinephosphotransferase (rxn01414_c), EC 2.7.8.10
   CDPcholine + Sphingoid ⇌ CMP + H+ + Sphingosyl-phosphocholine  (cytosol)
   Genes: 1036177_._3_._peg_._2134